Cardiolipin Biosynthesis CL(i-12:0/i-19:0/i-20:0/a-15:0) (SMP0053578, PW054486)

Organism: Homo sapiens
Category: Disease

Reactions and transport
1. NADH + Dihydroxyacetone phosphate + Hydrogen Ion => NAD + Glycerol 3-phosphate; catalysed by Glycerol-3-phosphate dehydrogenase [NAD(+)], cytoplasmic (GPD1)
2. Isododecanoyl-CoA + Glycerol 3-phosphate => Coenzyme A + LPA(i-12:0/0:0); catalysed by Glycerol-3-phosphate acyltransferase 1, mitochondrial (GPAM)
3. LPA(i-12:0/0:0) + Isononadecanoyl-CoA => Coenzyme A + PA(i-12:0/i-19:0); catalysed by 1-acyl-sn-glycerol-3-phosphate acyltransferase epsilon (AGPAT5)
4. Cytidine triphosphate + PA(i-12:0/i-19:0) => CDP-DG(i-12:0/i-19:0) + Pyrophosphate; catalysed by Phosphatidate cytidylyltransferase 2 (CDS2); EC 2.7.7.41
5. CDP-DG(i-12:0/i-19:0) + Glycerol 3-phosphate => Cytidine monophosphate + PGP(i-12:0/i-19:0); catalysed by CDP-diacylglycerol--glycerol-3-phosphate 3-phosphatidyltransferase, mitochondrial (PGS1); EC 2.7.8.5
6. Water + PGP(i-12:0/i-19:0) => PG(i-12:0/i-19:0) + Phosphate; catalysed by Phosphatidylglycerophosphatase and protein-tyrosine phosphatase 1 (PTPMT1)
7. CDP-DG(i-20:0/a-15:0) + PG(i-12:0/i-19:0) => Cytidine monophosphate + CL(i-12:0/i-19:0/i-20:0/a-15:0); catalysed by Cardiolipin synthase (CRLS1)

Linked pathways
Glycolysis via Dihydroxyacetone phosphate

Proteins
Phosphatidate cytidylyltransferase 2 (CDS2, O95674); Cardiolipin synthase (CRLS1, Q9UJA2); CDP-diacylglycerol--glycerol-3-phosphate 3-phosphatidyltransferase, mitochondrial (PGS1, Q32NB8); Glycerol-3-phosphate acyltransferase 1, mitochondrial (GPAM, Q9HCL2); Glycerol-3-phosphate dehydrogenase [NAD(+)], cytoplasmic (GPD1, P21695); Phosphatidylglycerophosphatase and protein-tyrosine phosphatase 1 (PTPMT1, Q8WUK0); 1-acyl-sn-glycerol-3-phosphate acyltransferase epsilon (AGPAT5, Q9NUQ2)

Metabolites
CDP-DG(i-12:0/i-19:0); CDP-DG(i-20:0/a-15:0); CL(i-12:0/i-19:0/i-20:0/a-15:0); Coenzyme A; Cytidine monophosphate; Cytidine triphosphate; Dihydroxyacetone phosphate; Glycerol 3-phosphate; Hydrogen Ion; Isododecanoyl-CoA; Isononadecanoyl-CoA; LPA(i-12:0/0:0); NAD; NADH; PA(i-12:0/i-19:0); PG(i-12:0/i-19:0); PGP(i-12:0/i-19:0); Phosphate; Pyrophosphate; Water

Summary
Cardiolipin (CL) is an important component of the inner mitochondrial membrane where it constitutes about 20% of the total lipid composition. It is essential for the optimal function of numerous enzymes that are involved in mitochondrial energy metabolism. (Wikipedia) Cardiolipin biosynthesis occurs mainly in the mitochondria, but there also exists an alternative synthesis route for CDP-diacylglycerol that takes place in the endoplasmic reticulum. This second route may supplement this pathway. All membrane-localized enzymes are coloured dark green in the image. First, dihydroxyacetone phosphate (or glycerone phosphate) from glycolysis is used by the cytosolic enzyme glycerol-3-phosphate dehydrogenase [NAD(+)] to synthesize sn-glycerol 3-phosphate. Second, the mitochondrial outer membrane enzyme glycerol-3-phosphate acyltransferase esterifies an acyl-group to the sn-1 position of sn-glycerol 3-phosphate to form 1-acyl-sn-glycerol 3-phosphate (lysophosphatidic acid or LPA). Third, the enzyme 1-acyl-sn-glycerol-3-phosphate acyltransferase converts LPA into phosphatidic acid (PA or 1,2-diacyl-sn-glycerol 3-phosphate) by esterifying an acyl-group to the sn-2 position of the glycerol backbone. PA is then transferred to the inner mitochondrial membrane to continue cardiolipin synthesis. Fourth, magnesium-dependent phosphatidate cytidylyltransferase catalyzes the conversion of PA into CDP-diacylglycerol. Fifth, CDP-diacylglycerol--glycerol-3-phosphate 3-phosphatidyltransferase synthesizes phosphatidylglycerophosphate (PGP). Sixth, phosphatidylglycerophosphatase and protein-tyrosine phosphatase dephosphorylates PGP to form phosphatidylglycerol (PG). Last, cardiolipin synthase catalyzes the synthesis of cardiolipin by transferring a phosphatidyl group from a second CDP-diacylglycerol to PG. It requires a divalent metal cation cofactor. Newly synthesized cardiolipins undergo remodeling, a process carried out by the enzyme tafazzin. A mutated tafazzin gene disrupts this post-synthetic remodeling and causes Barth syndrome (BTHS), an X-linked human disease (PMID: 16973164). BTHS patients seem to lack acyl specificity and consequently, many potential cardiolipin species can exist (PMID: 16226238).

References
PMID 16678169, PMID 21173190, PMID 22409430, PMID 18238778, PMID 16460752, PMID 24549054, PMID 7772607, PMID 14702039, PMID 17974005